Sulfur relay system - Burkholderia multivorans ATCC BAA-247
KEGG pathway bmul04122
Organism: Burkholderia multivorans ATCC BAA-247 (Prokaryotes > Bacteria > Betaproteobacteria > Burkholderia)
Genes are placed on KEGG's reference pathway by orthology. The organism may not use every step.
Class: Genetic Information Processing > Folding, sorting and degradation

Ubiquitin and ubiquitin-like proteins (Ubls) are signalling messengers that control many cellular functions, such as cell proliferation, apoptosis, and DNA repair. It is suggested that Ub-protein modification evolved from prokaryotic sulfurtransfer systems. Molybdenum cofactor (Moco) and thiamin are sulfur-containing cofactors whose biosynthesis includes a key sulfur transfer step that uses unique sulfur carrier proteins, MoaD and ThiS. Ubiquitin, MoaD, and ThiS are all structurally related proteins whose C-termini are activated through adenylation by homologous E1-like enzymes. s2T biosynthesis may share similar chemistry with Moco and thiamin synthesis. In Saccharomyces cerevisiae, Urm1 and Uba4 function as part of a ubl protein conjugation system, though they have sequence homology to bacterial sulfur-transfer enzymes and the ability to function in sulfur transfer.

Interactions and regulation (reference wiring, genes placed by orthology):
- Key: -> activation, -| inhibition, => induced expression, =| repressed expression, --- binding, -+- dissociation, ..> indirect effect, -/- lost interaction, ... state change.
- iscS/NP80_3546 [iscS] -> NP80_3843 [TST]
- iscS/NP80_3546 [iscS] -> NP80_1515 [tusA]
- moaD/NP80_5048 [moaD] --- NP80_2975 [moeB]
- moaD/NP80_5048 [moaD] -> NP80_1910 [MOCS2B]/NP80_5461 [MOCS2B]
- iscS/NP80_3546 [iscS] -> NP80_2975 [moeB]

Genes:
- iscS (NP80_2244): cysteine desulfurase IscS [K04487; EC 2.8.1.7]
- NP80_3546: beta-eliminating lyase family protein [K04487; EC 2.8.1.7]
- NP80_3843: rhodanese-like domain protein [K01011; EC 2.8.1.1, 2.8.1.2]
- NP80_1515: sulfurtransferase TusA family protein [K04085; EC 2.8.1.-]
- trmU (NP80_732): tRNA (5-methylaminomethyl-2-thiouridylate)-methyltransferase [K00566; EC 2.8.1.13]
- NP80_1910: moaE family protein [K03635; EC 2.8.1.12]
- NP80_5461: moaE family protein [K03635; EC 2.8.1.12]
- moaA (NP80_5462): molybdenum cofactor biosynthesis protein A [K03639; EC 4.1.99.22]
- moaA (NP80_1212): molybdenum cofactor biosynthesis protein A [K03639; EC 4.1.99.22]
- moaD (NP80_1911): molybdopterin converting factor, subunit 1 [K03636]
- moaD (NP80_5460): molybdopterin converting factor, subunit 1 [K03636]
- NP80_5048: thiS family protein [K03636]
- NP80_2975: thiF family protein [K21029; EC 2.7.7.80]
- moaC (NP80_2778): molybdenum cofactor biosynthesis protein C [K03637; EC 4.6.1.17]
- NP80_1180: molybdenum cofactor synthesis domain protein [K03831; EC 2.7.7.75]
- thiS (NP80_456): thiamine biosynthesis protein ThiS [K03154]
